265669.9 (emmamglass/PATHGENN): Vitamin B6 metabolism
Organism: Listeria monocytogenes serotype 4b str. F2365
12 reactions and 10 genes.
The model file names no subsystems; reactions are grouped by the subsystem or pathway that their identifiers have in BiGG, VMH, KEGG or MetaCyc, so a group may be only a fragment of its pathway.
Identifiers like rsk:RSKD131_0231 are KEGG genes, often of other species, which seem to stand in for this genome's matching genes.

reaction | equation | compartment | EC | gene rule | PMID
2.7.1.35 (Plastidal) | Pyridoxol + ATP <-> Pyridoxine phosphate + ADP + H+ | cytosol | 2.7.1.-, 2.7.1.35 | rsk:RSKD131_0231 or lmoq:LM6179_0973 | -
1.4.3.5 (Plastidal) | O2 + Pyridoxine phosphate -> Pyridoxal phosphate + H2O2 | cytosol | 1.4.3.5 | metz:METMT2_0748 | -
Rxnbwi-11.D | Pyridoxal + ATP <-> Pyridoxal phosphate + ADP + H+ | cytosol | 2.7.1.35 | rsk:RSKD131_0231 or lmoq:LM6179_0973 | -
2.7.1.35 (Plastidal) | PM + ATP <-> Pyridoxamine phosphate + ADP + H+ | cytosol | 2.7.1.35 | rsk:RSKD131_0231 or lmoq:LM6179_0973 | -
1.4.3.5 (Plastidal) | H2O + O2 + Pyridoxamine phosphate -> NH3 + Pyridoxal phosphate + H2O2 | cytosol | 1.4.3.5 | metz:METMT2_0748 | -
PYRIDOXINE-4-DEHYDROGENASE-RXN | NADP + Pyridoxol <-> NADPH + H+ + Pyridoxal | cytosol | 1.1.1.65 | sli:Slin_6541 or cqf:GBG65_06315 or gma:AciX8_4547 or bur:Bcep18194_B2855 | -
O-Phospho-4-hydroxy-L-threonine:2-oxoglutarate aminotransferase | 4-(Phosphonooxy)-threonine + 2-Oxoglutarate <-> 2-Oxo-3-hydroxy-4-phosphobutanoate + L-Glutamate | cytosol | 2.6.1.52 | lmf:LMOf2365_2816 | -
NAD-dependent threonine 4-phosphate dehydrogenase | NAD + 4-(Phosphonooxy)-threonine <-> 2-Amino-3-oxo-4-phosphonooxybutyrate + NADH + H+ | cytosol | 1.1.1.262 | rhj:HZY79_12550 | -
rxn05116 | H+ + 2-Amino-3-oxo-4-phosphonooxybutyrate -> 3-Amino-2-oxopropyl phosphate + CO2 | cytosol | - | rhj:HZY79_12550 | -
O-Phospho-4-hydroxy-L-threonine phospho-lyase (adding water) | H2O + 4-(Phosphonooxy)-threonine -> 4-Hydroxy-L-threonine + Phosphate | cytosol | 4.2.3.1 | lmf:LMOf2365_2519 | -
Pyridoxine:oxygen oxidoreductase (deaminating) | O2 + Pyridoxol -> H2O2 + Pyridoxal | cytosol | 1.1.3.12, 1.4.3.5 | metz:METMT2_0748 | -
Pyridoxamine:oxygen oxidoreductase (deaminating) | PM + H2O + O2 -> NH3 + H2O2 + Pyridoxal | cytosol | 1.4.3.5 | metz:METMT2_0748 | -